Ubiquinone and other terpenoid-quinone biosynthesis in Lactobacillus fermentum ATCC 14931
Subsystem of AGORA2 Lactobacillus fermentum ATCC 14931, a genome-scale metabolic model of Lactobacillus fermentum ATCC 14931, version 2.01. It holds 7 reactions and 7 genes.
Reactions are grouped by the subsystem they have in other AGORA2 strains.

1. 1,4-dihydroxy-2-naphthoyl-CoA hydrolase
   1,4-Dihydroxy-2-naphthoyl-CoA + H2O => CoA + 1,4-Dihydroxy-2-naphthoate + H+  (cytoplasm)
   Genes: 525325.3.1036.peg

2. 1,4-dihydroxy-2-naphthoate octaprenyltransferase
   1,4-Dihydroxy-2-naphthoate + all-trans-Octaprenyl diphosphate => 2-Demethylmenaquinone 8 + CO2 + H+ + Diphosphate  (cytoplasm)
   Genes: 525325.3.1250.peg

3. S-adenosylmethione:2-demthylmenaquinone methyltransferase (menaquinone 8)
   2-Demethylmenaquinone 8 + S-Adenosyl-L-methionine <=> S-Adenosyl-L-homocysteine + H+ + Menaquinone 8  (cytoplasm)
   Genes: 525325.3.1274.peg

4. 2-heptaprenyl-1,4-naphthoquinone methyltransferase (EC 2.1.1.163), EC 2.1.1.-
   S-Adenosyl-L-methionine + Demethylphylloquinone <=> S-Adenosyl-L-homocysteine + H+ + phylloquinone  (cytoplasm)
   Genes: 525325.3.peg.1274 or 525325.3.peg.1274

5. O-succinylbenzoate-CoA synthase, EC 4.2.1.-
   2-Succinyl-6-hydroxy-2,4-cyclohexadiene-1-carboxylate => H2O + o-Succinylbenzoate  (cytoplasm)
   Genes: 525325.3.264.peg

6. o-succinylbenzoate-CoA ligase, EC 6.2.1.26
   ATP + CoA + o-Succinylbenzoate => AMP + Diphosphate + O-Succinylbenzoyl-CoA  (cytoplasm)
   Genes: 525325.3.1034.peg

7. naphthoate synthase, EC 4.1.3.36
   O-Succinylbenzoyl-CoA => CoA + 1,4-Dihydroxy-2-naphthoate  (cytoplasm)
   Genes: 525325.3.1035.peg